One subsystem of EMBL GEMs Lactobacillus vaginalis DSM 5837 ATCC 49540, a genome-scale metabolic model of Lactobacillus vaginalis DSM 5837 ATCC 49540: 4 reactions and 2 genes.
The model file names no subsystems; reactions are grouped by the subsystem or pathway that their identifiers have in BiGG, VMH, KEGG or MetaCyc, so a group may be only a fragment of its pathway.

reaction | equation | compartment | EC | gene rule | PMID
Murein polymerizing transglycosylase | 2 Undecaprenyl-diphospho-N-acetylmuramoyl-(N-acetylglucosamine)-L-ala-D-glu-meso-2,6-diaminopimeloyl-D-ala-D-ala [cytosol] => 2 H+ [cytosol] + 2 Undecaprenyl diphosphate [cytosol] + Two linked disacharide pentapeptide murein units (uncrosslinked, middle of chain) [periplasm] | several | - | WP_003716832.1 | -
Murein D,D-carboxypeptidase (murein5p5p) (periplasm) | H2O + Two linked disacharide pentapeptide murein units (uncrosslinked, middle of chain) => D-Alanine + Two linked disacharide pentapeptide and tetrapeptide murein units (uncrosslinked, middle of chain) | periplasm | 3.4.16.4 | WP_003716593.1 | -
Murein D,D-carboxypeptidase (murein5p4p) (periplasm) | H2O + Two linked disacharide pentapeptide and tetrapeptide murein units (uncrosslinked, middle of chain) => D-Alanine + Two linked disacharide tetrapeptide murein units (uncrosslinked, middle of chain) | periplasm | 3.4.16.4 | WP_003716593.1 | -
Murein L,D-carboxypeptidase (murein4p4p) (periplasm) | H2O + Two linked disacharide tetrapeptide murein units (uncrosslinked, middle of chain) => D-Alanine + Two linked disacharide tetrapeptide and tripeptide murein units (uncrosslinked, middle of chain) | periplasm | 3.4.17.13 | - | -

Subsystem: Murein Biosynthesis